De Novo Triacylglycerol Biosynthesis TG(20:1(11Z)/22:0/22:2(13Z,16Z)) (SMP0091702, PW092723)

Organism: Rattus norvegicus
Category: Metabolic

Summary:
A triglyceride (TG, triacylglycerol, TAG, or triacylglyceride) is an ester derived from glycerol and three fatty acids. Triglycerides are the main constituents of body fat in humans and other animals, as well as vegetable fat. They are also present in the blood to enable the bidirectional transference of adipose fat and blood glucose from the liver, and are a major component of human skin oils (Wikipedia). De novo biosynthesis of triglycerides is also known as the phosphatidic acid pathway, and it is mainly associated with the liver and adipose tissue. All membrane-localized enzymes are coloured dark green in the image. First, dihydroxyacetone phosphate (or glycerone phosphate) from glycolysis is used by the cytosolic enzyme glycerol-3-phosphate dehydrogenase [NAD(+)] to synthesize sn-glycerol 3-phosphate. Second, the mitochondrial outer membrane enzyme glycerol-3-phosphate acyltransferase esterifies an acyl-group to the sn-1 position of sn-glycerol 3-phosphate to form 1-acyl-sn-glycerol 3-phosphate (lysophosphatidic acid or LPA). The next three steps are localized to the endoplasmic reticulum membrane. The enzyme 1-acyl-sn-glycerol-3-phosphate acyltransferase converts LPA into phosphatidic acid (1,2-diacyl-sn-glycerol 3-phosphate) by esterifying an acyl-group to the sn-2 position of the glycerol backbone. Next, magnesium-dependent phosphatidate phosphatase catalyzes the conversion of phosphatidic acid into diacylglycerol. Last, the enzyme diacylglycerol O-acyltransferase synthesizes triacylglycerol from diacylglycerol and a fatty acyl-CoA.

Steps:
1. NADH + Dihydroxyacetone phosphate + Hydrogen Ion => NAD + Glycerol 3-phosphate; enzyme: Glycerol-3-phosphate dehydrogenase [NAD(+)], cytoplasmic (Gpd1l)
2. Gondoyl-CoA + Glycerol 3-phosphate => Coenzyme A + LPA(20:1(11Z)/0:0); enzyme: Glycerol-3-phosphate acyltransferase 2, mitochondrial (Gpat2)
3. Transport: LPA(20:1(11Z)/0:0) [Mitochondrial Outer Membrane] => LPA(20:1(11Z)/0:0) [Endoplasmic Reticulum Membrane]
4. LPA(20:1(11Z)/0:0) + Docosanoyl-CoA => Coenzyme A + PA(20:1(11Z)/22:0); enzyme: 1-acylglycerol-3-phosphate O-acyltransferase 1
5. Water + PA(20:1(11Z)/22:0) => DG(20:1(11Z)/22:0/0:0) + Phosphate; enzyme: Lipin 2
6. DG(20:1(11Z)/22:0/0:0) + Docosadienoyl-CoA => Coenzyme A + TG(20:1(11Z)/22:0/22:2(13Z,16Z)); enzyme: Diacylglycerol O-acyltransferase (Dgat1)

Linked pathways:
Glycolysis via Dihydroxyacetone phosphate

Proteins:
Glycerol-3-phosphate dehydrogenase [NAD(+)] (Gpd1l, D3ZAP9); Glycerol-3-phosphate acyltransferase 2, mitochondrial (Gpat2, D3ZI76); 1-acylglycerol-3-phosphate O-acyltransferase 1; Lipin 2; Diacylglycerol O-acyltransferase 1 (Dgat1, Q9ERM3)

Metabolites:
Coenzyme A; DG(20:1(11Z)/22:0/0:0); Dihydroxyacetone phosphate; Docosadienoyl-CoA; Docosanoyl-CoA; Glycerol 3-phosphate; Gondoyl-CoA; Hydrogen Ion; LPA(20:1(11Z)/0:0); NAD; NADH; PA(20:1(11Z)/22:0); Phosphate; TG(20:1(11Z)/22:0/22:2(13Z,16Z)); Water